One subsystem of GCA_006742065.1 (dienerlab/2026_strain_course), a genome-scale metabolic model of an organism or community that the file does not name: 5 reactions and 6 genes.

reaction | equation | compartment | EC | gene rule | PMID
Carbon-dioxide:ammonia ligase (ADP-forming,carbamate-phosphorylating) | H2O + CO2 + NH3 + 2 ATP => Phosphate + 3 H+ + 2 ADP + Carbamoylphosphate | cytosol | 6.3.4.16 | AP019716_1_35 | -
Carbamoyl-phosphate:L-ornithine carbamoyltransferase | Carbamoylphosphate + Ornithine => Phosphate + H+ + Citrulline | cytosol | 2.1.3.3 | AP019716_1_2137 or AP019716_1_2950 | -
L-Citrulline:L-aspartate ligase (AMP-forming) | ATP + L-Aspartate + Citrulline => PPi + 2 H+ + AMP + L-Argininosuccinate | cytosol | 6.3.4.5 | AP019716_1_2943 | -
2-(Nomega-L-arginino)succinate arginine-lyase (fumarate-forming) | L-Argininosuccinate <=> Fumarate + L-Arginine | cytosol | 4.3.2.1 | AP019716_1_2944 | -
rxn07456 | NH3 + 2 ATP + H2CO3 => Phosphate + 2 H+ + 2 ADP + Carbamoylphosphate | cytosol | 6.3.5.5 | AP019716_1_34 and AP019716_1_35 | -

Genes: AP019716_1_35, AP019716_1_2944, AP019716_1_2137, AP019716_1_2950, AP019716_1_2943, AP019716_1_34

Subsystem: urea cycle